One subsystem of Lactobacillus helveticus CIRM-BIA 951 (Tjmoutinho/Lactobacillus), a genome-scale metabolic model of Lactobacillus helveticus: 24 reactions and 1 gene.
The model file names no subsystems; reactions are grouped by the subsystem or pathway that their identifiers have in BiGG, VMH, KEGG or MetaCyc, so a group may be only a fragment of its pathway.

reaction | equation | compartment | EC | gene rule | PMID
L-Glutamate:tRNA(Glu) ligase (AMP-forming) | ATP + L-Glutamate + tRNA-Glu → PPi + AMP + H+ + L-Glutamyl-tRNA-Glu | cytosol | 6.1.1.17, 6.1.1.24 | 1226334_._3_._peg_._746 | -
precorrin-6A reductase | NADP + Cobalt-precorrin 6B → NADPH + H+ + Cobalt-precorrin 6 | cytosol | 1.3.1.54 | - | -
cobyrinate:L-glutamine amido-ligase (ADP-forming) | 2 ADP + 2 Phosphate + 2 L-Glutamate + 2 H+ + Cob(II)yrinate diamide → 2 H2O + 2 ATP + 2 L-Glutamine + Cobyrinate | cytosol | 6.3.5.11 | - | -
precorrin-8X methylmutase | Cobyrinate → 2 H+ + Cobalt-precorrin 8 | cytosol | 5.4.1.2, 5.4.99.60 | - | -
ATP:cobinamide Cobeta-adenosyltransferase | ATP + H+ + Cobinamide → Triphosphate + Adenosyl cobinamide | cytosol | 2.5.1.17 | - | -
ATP:cob(I)yrinic acid-a,c-diamide Cobeta-adenosyltransferase | Triphosphate + Adenosyl cobyrinate diamide → ATP + H+ + Cob(I)yrinate diamide | cytosol | 2.5.1.17 | - | -
adenosylcobyric acid:(R)-1-aminopropan-2-ol ligase (ADP-forming) | ADP + Phosphate + H+ + Adenosyl cobinamide → ATP + 1-Aminopropan-2-ol + Adenosylcobyric acid | cytosol | 6.3.1.10 | - | -
adenosylcobyric acid synthase (glutamine-hydrolysing) | 4 ADP + 4 Phosphate + 4 L-Glutamate + 4 H+ + Adenosylcobyric acid → 4 H2O + 4 ATP + 4 L-Glutamine + Adenosyl cobyrinate diamide | cytosol | 6.3.5.10 | - | -
Adenosyl cobinamide kinase | ATP + Adenosyl cobinamide → ADP + H+ + Adenosyl cobinamide phosphate | cytosol | 2.7.1.156 | - | -
Adenosyl cobinamide phosphate guanyltransferase | GTP + Adenosyl cobinamide phosphate → PPi + H+ + Adenosylcobinamide-GDP | cytosol | 2.7.7.62 | - | -
Adenosylcobalamin 5'-phosphate synthase | alpha-Ribazole + Adenosylcobinamide-GDP → H+ + GMP + Calomide | cytosol | 2.7.8.26 | - | -
protoheme ferro-lyase (protoporphyrin-forming) | Heme + 2 H+ → Protoporphyrin + Fe2+ | cytosol | 4.99.1.1 | - | -
Protoporphyrinogen-IX:oxygen oxidoreductase | 6 H2O + 2 Protoporphyrin → 3 O2 + 2 ProtoporphyrinogenIX | cytosol | 1.3.3.4 | - | -
Coproporphyrinogen:oxygen oxidoreductase(decarboxylating) | 2 H2O + 2 CO2 + ProtoporphyrinogenIX → O2 + 2 H+ + CoproporphyrinogenIII | cytosol | 1.3.3.3 | - | -
Uroporphyrinogen-III carboxy-lyase | 4 CO2 + CoproporphyrinogenIII → 4 H+ + UroporphyrinogenIII | cytosol | 4.1.1.37 | - | -
S-Adenosyl-L-methionine:uroporphyrin-III C-methyltransferase | 2 S-Adenosyl-L-methionine + UroporphyrinogenIII → 2 S-Adenosyl-homocysteine + H+ + Precorrin 2 | cytosol | 2.1.1.107 | - | -
cobalt-precorrin-4 methyltransferase | S-Adenosyl-homocysteine + H+ + Cobalt-precorrin 5 → S-Adenosyl-L-methionine + Cobalt-precorrin 4 | cytosol | 2.1.1.133 | - | -
precorrin-3B C17-methyltransferase | S-Adenosyl-homocysteine + Cobalt-precorrin 4 → S-Adenosyl-L-methionine + Cobalt-precorrin 3 | cytosol | 2.1.1.131 | - | -
S-Adenosyl-L-methionine:uroporphyrin-III C-methyltransferase | NAD + Precorrin 2 → NADH + 2 H+ + Sirohydrochlorin | cytosol | 1.3.1.76 | - | -
S-Adenosyl-L-methionine:uroporphyrin-III C-methyltransferase | Sirohydrochlorin + Fe2+ → 2 H+ + Siroheme | cytosol | 4.99.1.4 | - | -
Nicotinate-nucleotide:dimethylbenzimidazole phospho-D-ribosyltransferase | Nicotinate ribonucleotide + Dimethylbenzimidazole → H+ + Niacin + alpha-Ribazole 5'-phosphate | cytosol | 2.4.2.21 | - | -
alpha-ribazole 5-phosphate phosphatase | H2O + alpha-Ribazole 5'-phosphate → Phosphate + alpha-Ribazole | cytosol | 3.1.3.73 | - | -
sirohydrochlorin cobalt-lyase | 2 H+ + Cobalt-precorrin 2 → Co2+ + Sirohydrochlorin | cytosol | 4.99.1.3 | - | -
Fe(II):oxygen oxidoreductase | 2 H2O + 4 fe3 → O2 + 4 H+ + 4 Fe2+ | cytosol | 1.16.3.1 | - | -

Subsystem: Porphyrin and chlorophyll metabolism